One subsystem of EMBL GEMs Rhodopseudomonas palustris CGA009, a genome-scale metabolic model of Rhodopseudomonas palustris CGA009: 4 reactions and 11 genes.
The model file names no subsystems; reactions are grouped by the subsystem or pathway that their identifiers have in BiGG, VMH, KEGG or MetaCyc, so a group may be only a fragment of its pathway.

- Dihydroxyacetone phosphate -> Methylglyoxal + Phosphate in the cytosol. Methylglyoxal synthase (EC 4.2.3.3), encoded by I8G32_RS12890 (can also be spontaneous).
- H+ + Methylglyoxal + NADPH -> Acetol + NADP+ in the cytosol. Aldose reductase (methylglyoxal) (EC 1.1.1.-), encoded by I8G32_RS08450 or I8G32_RS16240 or I8G32_RS22155 or I8G32_RS22360 or WP_079403185.1.
- Reduced glutathione + Methylglyoxal -> (R)-S-Lactoylglutathione in the cytosol. Lactoylglutathione lyase (EC 4.4.1.5), encoded by I8G32_RS07030 or I8G32_RS08505 or I8G32_RS12940.
- H2O + (R)-S-Lactoylglutathione -> Reduced glutathione + H+ + D-Lactate in the cytosol. Hydroxyacylglutathione hydrolase (EC 3.1.2.6), encoded by I8G32_RS01890 or I8G32_RS02950.

Subsystem: Methylglyoxal Metabolism